Transport, Outer Membrane in an organism or community that the file does not name
Subsystem of YH_bin_32_pep (JianfengLiu1/Biohydrogen_GEMs_iMeta), a genome-scale metabolic model of an organism or community that the file does not name. It holds 6 reactions and 1 gene.
The model file names no subsystems; reactions are grouped by the subsystem or pathway that their identifiers have in BiGG, VMH, KEGG or MetaCyc, so a group may be only a fragment of its pathway.

1. Novobiocin transport via diffusion (extracellular to periplasm) (NOVBCNtex)
   Novobiocin [extracellular space] ⇌ Novobiocin [periplasm]
   Genes: none (spontaneous)
   Rhea 35175, 35176; MetaNetX MNXR102008

2. Novobiocin transport via TolC system (NOVBCNtpp)
   H+ [periplasm] + Novobiocin [periplasm] → H+ [cytosol] + Novobiocin [extracellular space]
   Genes: YH_bin_32_GM000637
   MetaNetX MNXR102009

Boundary reactions, extracellular space, both ways: Arsenate; Nitrogen.

Boundary reactions, extracellular space, leaves the system: Dodecanoate (n-C12:0); Myo-Inositol hexakisphosphate.